# De Novo Triacylglycerol Biosynthesis TG(a-21:0/i-16:0/i-22:0) (SMP0038530, PW039434)

Organism: Homo sapiens
Category: Metabolic

## Summary
A triglyceride (TG, triacylglycerol, TAG, or triacylglyceride) is an ester derived from glycerol and three fatty acids. Triglycerides are the main constituents of body fat in humans and other animals, as well as vegetable fat. They are also present in the blood to enable the bidirectional transference of adipose fat and blood glucose from the liver, and are a major component of human skin oils. (Wikipedia) De novo biosynthesis of triglycerides is also known as the phosphatidic acid pathway, and it is mainly associated with the liver and adipose tissue. All membrane-localized enzymes are coloured dark green in the image. First, dihydroxyacetone phosphate (or glycerone phosphate) from glycolysis is used by the cytosolic enzyme glycerol-3-phosphate dehydrogenase [NAD(+)] to synthesize sn-glycerol 3-phosphate. Second, the mitochondrial outer membrane enzyme glycerol-3-phosphate acyltransferase esterifies an acyl-group to the sn-1 position of sn-glycerol 3-phosphate to form 1-acyl-sn-glycerol 3-phosphate (lysophosphatidic acid or LPA). The next three steps are localized to the endoplasmic reticulum membrane. The enzyme 1-acyl-sn-glycerol-3-phosphate acyltransferase converts LPA into phosphatidic acid (1,2-diacyl-sn-glycerol 3-phosphate) by esterifying an acyl-group to the sn-2 position of the glycerol backbone. Next, magnesium-dependent phosphatidate phosphatase catalyzes the conversion of phosphatidic acid into diacylglycerol. Last, the enzyme diacylglycerol O-acyltransferase synthesizes triacylglycerol from diacylglycerol and a fatty acyl-CoA.

## Steps
1. NADH + Dihydroxyacetone phosphate + Hydrogen Ion => NAD + Glycerol 3-phosphate; enzyme: Glycerol-3-phosphate dehydrogenase [NAD(+)], cytoplasmic (GPD1)
2. Anteisoheneicosanoyl-CoA + Glycerol 3-phosphate => Coenzyme A + LPA(a-21:0/0:0); enzyme: Glycerol-3-phosphate acyltransferase 1, mitochondrial (GPAM)
3. Isohexadecanoyl-CoA + LPA(a-21:0/0:0) => Coenzyme A + PA(a-21:0/i-16:0); enzyme: 1-acyl-sn-glycerol-3-phosphate acyltransferase alpha (AGPAT1)
4. Water + PA(a-21:0/i-16:0) => DG(a-21:0/i-16:0/0:0) + Phosphate; enzyme: Phosphatidate phosphatase LPIN1 (LPIN1)
5. Isodocosanoyl-CoA + DG(a-21:0/i-16:0/0:0) => Coenzyme A + TG(a-21:0/i-16:0/i-22:0); enzyme: Diacylglycerol O-acyltransferase 1 (DGAT1)

## Linked pathways
Glycolysis via Dihydroxyacetone phosphate

## Proteins
Glycerol-3-phosphate acyltransferase 1, mitochondrial (GPAM, Q9HCL2); Glycerol-3-phosphate dehydrogenase [NAD(+)], cytoplasmic (GPD1, P21695); 1-acyl-sn-glycerol-3-phosphate acyltransferase alpha (AGPAT1, Q99943); Diacylglycerol O-acyltransferase 1 (DGAT1, O75907); Phosphatidate phosphatase LPIN1 (LPIN1, Q14693)

## Metabolites
Anteisoheneicosanoyl-CoA; Coenzyme A; DG(a-21:0/i-16:0/0:0); Dihydroxyacetone phosphate; Glycerol 3-phosphate; Hydrogen Ion; Isodocosanoyl-CoA; Isohexadecanoyl-CoA; LPA(a-21:0/0:0); NAD; NADH; PA(a-21:0/i-16:0); Phosphate; TG(a-21:0/i-16:0/i-22:0); Water

## References
PMID 18238778, PMID 21873652, PMID 16214399, PMID 8944226, PMID 24549054, PMID 7772607, PMID 14702039, PMID 17974005